pairedModel_6B07_Kbase.sbml_C1R06_Kbase (ashi198/FBA_analysis): Reactions with no subsystem (part 14 of 14)
Organism: an organism or community that the file does not name
1988 reactions.

1850. 10 methyl 3 hydroxy dodecanoyl ACP hydro lyase (C1R06_Kbase.sbml_R_rxn05373_c0)
   10 methyl 3 hydroxy dodecanoyl ACP <=> H2O + 10 methyl trans dodec 2 enoyl ACP  (cytosol_0)
   Note: PROTEIN_ASSOCIATION:(C1R06.fsa_assembly.RAST.CDS.178 or C1R06.fsa_assembly.RAST.CDS.1119)

1851. 3R 3 Hydroxybutanoyl acyl carrier protein hydro lyase (C1R06_Kbase.sbml_R_rxn05330_c0)
   D 3 Hydroxyhexanoyl acp <=> H2O + 2E Hexenoyl acp  (cytosol_0)
   Note: PROTEIN_ASSOCIATION:(C1R06.fsa_assembly.RAST.CDS.178 or C1R06.fsa_assembly.RAST.CDS.1119)

1852. 3 methylbutanoyl CoA acceptor 2 3 oxidoreductase (C1R06_Kbase.sbml_R_rxn02866_c0)
   FADH2 + Dimethylacryloyl CoA => H plus + FAD + Isovaleryl CoA  (cytosol_0)
   Note: PROTEIN_ASSOCIATION:C1R06.fsa_assembly.RAST.CDS.2562

1853. Propionyladenylate CoA propionyltransferase (C1R06_Kbase.sbml_R_rxn00675_c0)
   CoA + Propionyladenylate => H plus + AMP + Propionyl CoA  (cytosol_0)
   Note: PROTEIN_ASSOCIATION:(C1R06.fsa_assembly.RAST.CDS.811 or C1R06.fsa_assembly.RAST.CDS.1053)

1854. R06063 (C1R06_Kbase.sbml_R_rxn04132_c0)
   H2O + 5 Hydroxyisourate => H plus + CO2 + R Allantoin  (cytosol_0)
   Note: PROTEIN_ASSOCIATION:Unknown

1855. P1 P4 bis5 uridyl tetraphosphate uridylohydrolase (C1R06_Kbase.sbml_R_rxn00714_c0)
   H2O + UppppU => H plus + UMP + UTP  (cytosol_0)
   Note: PROTEIN_ASSOCIATION:C1R06.fsa_assembly.RAST.CDS.3921

1856. nitric oxide NADPH2 oxygen oxidoreductase (C1R06_Kbase.sbml_R_rxn03990_c0)
   NADH + 2 O2 + 2 NO => H plus + NAD + 2 Nitrate  (cytosol_0)
   Note: PROTEIN_ASSOCIATION:C1R06.fsa_assembly.RAST.CDS.3240

1857. anteisopentadecanoyl Diacylglycerol kinase (C1R06_Kbase.sbml_R_rxn10257_c0)
   ATP + 1 2 Dianteisopentadecanoyl sn glycerol <=> ADP + 1 2 dianteisopentadecanoyl sn glycerol 3 phosphate  (cytosol_0)
   Note: PROTEIN_ASSOCIATION:(C1R06.fsa_assembly.RAST.CDS.2280 or C1R06.fsa_assembly.RAST.CDS.3298)

1858. UDP phosphohydrolase (C1R06_Kbase.sbml_R_rxn00116_c0)
   UDP + H2O => 2 H plus + Phosphate + UMP  (cytosol_0)
   Note: PROTEIN_ASSOCIATION:C1R06.fsa_assembly.RAST.CDS.1377

1859. ATP GTP 3 diphosphotransferase (C1R06_Kbase.sbml_R_rxn00303_c0)
   ATP + GTP => 2 H plus + AMP + Guanosine 5 triphosphate 3 diphosphate  (cytosol_0)
   Note: PROTEIN_ASSOCIATION:(C1R06.fsa_assembly.RAST.CDS.3931 or C1R06.fsa_assembly.RAST.CDS.3406)

1860. R04132 (C1R06_Kbase.sbml_R_rxn02883_c0)
   2 4 Dihydroxyhept 2 enedioate => H2O + 2 Oxohept 3 enedioate  (cytosol_0)
   Note: PROTEIN_ASSOCIATION:C1R06.fsa_assembly.RAST.CDS.790

1861. ATP diphosphate lyase cyclizing 3 5 cyclic AMP forming (C1R06_Kbase.sbml_R_rxn00065_c0)
   ATP => PPi + H plus + cAMP  (cytosol_0)
   Note: PROTEIN_ASSOCIATION:C1R06.fsa_assembly.RAST.CDS.1852

1862. O Phospho 4 hydroxy L threonine phospho lyase adding water (C1R06_Kbase.sbml_R_rxn03446_c0)
   H2O + 4 Phosphonooxy threonine => Phosphate + 4 Hydroxy L threonine  (cytosol_0)
   Note: PROTEIN_ASSOCIATION:C1R06.fsa_assembly.RAST.CDS.35

1863. 9 methyl 3 hydroxy decanoyl ACP hydro lyase (C1R06_Kbase.sbml_R_rxn05394_c0)
   9 methyl 3 hydroxy decanoyl ACP <=> H2O + 9 methyl trans dec 2 enoyl ACP  (cytosol_0)
   Note: PROTEIN_ASSOCIATION:C1R06.fsa_assembly.RAST.CDS.178

1864. ATP pantothenate 4 phosphotransferase (C1R06_Kbase.sbml_R_rxn03047_c0)
   ATP + N Pantothenoylcysteine => H plus + ADP + R 4 Phosphopantothenoyl L cysteine  (cytosol_0)
   Note: PROTEIN_ASSOCIATION:C1R06.fsa_assembly.RAST.CDS.3549

1865. 3 Methylcrotonoyl CoA carbon dioxide ligase ADP forming (C1R06_Kbase.sbml_R_rxn02889_c0)
   ATP + H2CO3 + Dimethylacryloyl CoA => H plus + ADP + Phosphate + 3 Methylglutaconyl CoA  (cytosol_0)
   Note: PROTEIN_ASSOCIATION:(C1R06.fsa_assembly.RAST.CDS.2559 or C1R06.fsa_assembly.RAST.CDS.2561)

1866. Lysophospholipase L2 2 acylglycerophosphoethanolamine n C14 1 (C1R06_Kbase.sbml_R_rxn08840_c0)
   H2O + 2 Acyl sn glycero 3 phosphoethanolamine tetradec 7 enoyl => H plus + Glycerophosphoethanolamine + tetradecenoate  (cytosol_0)
   Note: PROTEIN_ASSOCIATION:C1R06.fsa_assembly.RAST.CDS.1981

1867. NAD plus phosphohydrolase (C1R06_Kbase.sbml_R_rxn00076_c0)
   H2O + NAD => 2 H plus + AMP + Nicotinamide ribonucleotide  (cytosol_0)
   Note: PROTEIN_ASSOCIATION:C1R06.fsa_assembly.RAST.CDS.2845

1868. Nicotinamide ribonucleotide phosphohydrolase (C1R06_Kbase.sbml_R_rxn01670_c0)
   H2O + Nicotinamide ribonucleotide => Phosphate + N Ribosylnicotinamide  (cytosol_0)
   Note: PROTEIN_ASSOCIATION:(C1R06.fsa_assembly.RAST.CDS.2798 or C1R06.fsa_assembly.RAST.CDS.1108)

1869. ATP nicotinamide nucleotide adenylyltransferase (C1R06_Kbase.sbml_R_rxn00105_c0)
   ATP + Nicotinamide ribonucleotide => PPi + NAD  (cytosol_0)
   Note: PROTEIN_ASSOCIATION:C1R06.fsa_assembly.RAST.CDS.3966

1870. Propanoate CoA ligase ADP forming (C1R06_Kbase.sbml_R_rxn00669_c0)
   ATP + CoA + Propionate => ADP + Phosphate + Propionyl CoA  (cytosol_0)
   Note: PROTEIN_ASSOCIATION:C1R06.fsa_assembly.RAST.CDS.580

1871. R04293 (C1R06_Kbase.sbml_R_rxn02989_c0)
   2 Amino 3 carboxymuconate semialdehyde => H2O + Quinolinate  (cytosol_0)
   Note: PROTEIN_ASSOCIATION:Unknown

1872. FACOAL140ISO (C1R06_Kbase.sbml_R_rxn05247_c0)
   ATP + CoA + fa1 => PPi + AMP + fa1coa  (cytosol_0)
   Note: PROTEIN_ASSOCIATION:(C1R06.fsa_assembly.RAST.CDS.2556 or C1R06.fsa_assembly.RAST.CDS.108 or C1R06.fsa_assembly.RAST.CDS.338 or C1R06.fsa_assembly.RAST.CDS.238 or C1R06.fsa_assembly.RAST.CDS.252)

1873. Agmatine amidinohydrolase (C1R06_Kbase.sbml_R_rxn00858_c0)
   H2O + Agmatine => Putrescine + Urea  (cytosol_0)
   Note: PROTEIN_ASSOCIATION:C1R06.fsa_assembly.RAST.CDS.3125

1874. murein D D endopeptidase murein3px4p periplasm (C1R06_Kbase.sbml_R_rxn08896_c0)
   H2O + two disacharide linked murein units tripeptide crosslinked tetrapeptide A2pm D ala middle of chain <=> two linked disacharide tetrapeptide and tripeptide murein units uncrosslinked middle of chain  (cytosol_0)
   Note: PROTEIN_ASSOCIATION:C1R06.fsa_assembly.RAST.CDS.2343

1875. 3R 3 Hydroxybutanoyl acyl carrier protein hydro lyase (C1R06_Kbase.sbml_R_rxn05331_c0)
   D 3 Hydroxydodecanoyl acp <=> H2O + 2E Dodecenoyl acp  (cytosol_0)
   Note: PROTEIN_ASSOCIATION:(C1R06.fsa_assembly.RAST.CDS.1119 or C1R06.fsa_assembly.RAST.CDS.178)

1876. ATP cobIalamin Co beta adenosyltransferase (C1R06_Kbase.sbml_R_rxn01084_c0)
   ATP + Cbl => Triphosphate + Calomide  (cytosol_0)
   Note: PROTEIN_ASSOCIATION:C1R06.fsa_assembly.RAST.CDS.2395

1877. 2 Phosphoglycolate phosphohydrolase (C1R06_Kbase.sbml_R_rxn00980_c0)
   H2O + 2 Phosphoglycolate => Phosphate + Glycolate  (cytosol_0)
   Note: PROTEIN_ASSOCIATION:((C1R06.fsa_assembly.RAST.CDS.1576 or C1R06.fsa_assembly.RAST.CDS.1258) or C1R06.fsa_assembly.RAST.CDS.1349 or C1R06.fsa_assembly.RAST.CDS.1349 or C1R06.fsa_assembly.RAST.CDS.2975)

1878. Glycolate oxidase (C1R06_Kbase.sbml_R_rxn08655_c0)
   Ubiquinone 8 + Glycolate => Ubiquinol 8 + Glyoxalate  (cytosol_0)
   Note: PROTEIN_ASSOCIATION:(C1R06.fsa_assembly.RAST.CDS.2380 and C1R06.fsa_assembly.RAST.CDS.2382 and C1R06.fsa_assembly.RAST.CDS.2381)

1879. Glycolate oxygen 2 oxidoreductase (C1R06_Kbase.sbml_R_rxn00333_c0)
   O2 + Glycolate => H2O2 + Glyoxalate  (cytosol_0)
   Note: PROTEIN_ASSOCIATION:C1R06.fsa_assembly.RAST.CDS.2380

1880. chitobiose N acetylglucosaminohydrolase (C1R06_Kbase.sbml_R_rxn00016_c0)
   H2O + Chitobiose => 2 N Acetyl D glucosamine  (cytosol_0)
   Note: PROTEIN_ASSOCIATION:C1R06.fsa_assembly.RAST.CDS.2850

1881. nitric oxide NADPH2 oxygen oxidoreductase (C1R06_Kbase.sbml_R_rxn03991_c0)
   NADPH + 2 O2 + 2 NO => H plus + NADP + 2 Nitrate  (cytosol_0)
   Note: PROTEIN_ASSOCIATION:C1R06.fsa_assembly.RAST.CDS.3240

1882. ATP selenide water phosphotransferase (C1R06_Kbase.sbml_R_rxn02569_c0)
   ATP + H2O + Selenide => 2 H plus + Phosphate + AMP + Selenophosphate  (cytosol_0)
   Note: PROTEIN_ASSOCIATION:C1R06.fsa_assembly.RAST.CDS.97

1883. 5 6 Dihydrouracil amidohydrolase (C1R06_Kbase.sbml_R_rxn01626_c0)
   H2O + Hydrouracil => H plus + 3 Ureidopropanoate  (cytosol_0)
   Note: PROTEIN_ASSOCIATION:C1R06.fsa_assembly.RAST.CDS.284

1884. 4a hydroxytetrahydrobiopterin hydro lyase (C1R06_Kbase.sbml_R_rxn03236_c0)
   4a Hydroxytetrahydrobiopterin <=> H2O + Dihydrobiopterin  (cytosol_0)
   Note: PROTEIN_ASSOCIATION:C1R06.fsa_assembly.RAST.CDS.963

1885. alpha D Glucose 1 phosphate 1 6 phosphomutase (C1R06_Kbase.sbml_R_rxn00704_c0)
   Glucose 1 phosphate <=> D glucose 6 phosphate  (cytosol_0)
   Note: PROTEIN_ASSOCIATION:C1R06.fsa_assembly.RAST.CDS.1384

1886. D glucose 6 phosphate NADP plus 1 oxidoreductase (C1R06_Kbase.sbml_R_rxn00604_c0)
   NADP + D glucose 6 phosphate => H plus + NADPH + 6 phospho D glucono 1 5 lactone  (cytosol_0)
   Note: PROTEIN_ASSOCIATION:C1R06.fsa_assembly.RAST.CDS.355

1887. 6 Phospho D glucono 1 5 lactone lactonohydrolase (C1R06_Kbase.sbml_R_rxn01476_c0)
   H2O + 6 phospho D glucono 1 5 lactone => H plus + 6 Phospho D gluconate  (cytosol_0)
   Note: PROTEIN_ASSOCIATION:C1R06.fsa_assembly.RAST.CDS.354

1888. 6 Phospho D gluconate hydro lyase2 dehydro 3 deoxy 6 phospho D gluconate forming (C1R06_Kbase.sbml_R_rxn01477_c0)
   6 Phospho D gluconate => H2O + 2 Keto 3 deoxy 6 phosphogluconate  (cytosol_0)
   Note: PROTEIN_ASSOCIATION:C1R06.fsa_assembly.RAST.CDS.350

1889. 2 dehydro 3 deoxy D gluconate 6 phosphate D glyceraldehyde 3 phosphate lyase (C1R06_Kbase.sbml_R_rxn03884_c0)
   2 Keto 3 deoxy 6 phosphogluconate => Pyruvate + Glyceraldehyde3 phosphate  (cytosol_0)
   Note: PROTEIN_ASSOCIATION:C1R06.fsa_assembly.RAST.CDS.353

1890. 6 Phospho D gluconate hydro lyase2 dehydro 3 deoxy 6 phospho D gluconate forming (C1R06_Kbase.sbml_R_rxn15296_c0)
   6 Phospho D gluconate => H2O + 2 Dehydro 3 deoxy D galactonate 6 phosphate  (cytosol_0)
   Note: PROTEIN_ASSOCIATION:C1R06.fsa_assembly.RAST.CDS.350

1891. 4 Aminobutyraldehyde NAD plus oxidoreductase (C1R06_Kbase.sbml_R_rxn01459_c0)
   H2O + NADP + 4 Aminobutanal => 2 H plus + NADPH + GABA  (cytosol_0)
   Note: PROTEIN_ASSOCIATION:(C1R06.fsa_assembly.RAST.CDS.1504 or C1R06.fsa_assembly.RAST.CDS.2922 or C1R06.fsa_assembly.RAST.CDS.2357 or C1R06.fsa_assembly.RAST.CDS.1530 or C1R06.fsa_assembly.RAST.CDS.2120 or C1R06.fsa_assembly.RAST.CDS.1702 or C1R06.fsa_assembly.RAST.CDS.3133 or C1R06.fsa_assembly.RAST.CDS.3074 or C1R06.fsa_assembly.RAST.CDS.229)

1892. FACOAL170ISO (C1R06_Kbase.sbml_R_rxn05252_c0)
   ATP + CoA + fa11 => PPi + AMP + fa11coa  (cytosol_0)
   Note: PROTEIN_ASSOCIATION:(C1R06.fsa_assembly.RAST.CDS.238 or C1R06.fsa_assembly.RAST.CDS.252 or C1R06.fsa_assembly.RAST.CDS.2556 or C1R06.fsa_assembly.RAST.CDS.108 or C1R06.fsa_assembly.RAST.CDS.338)

1893. GTP phosphohydrolase (C1R06_Kbase.sbml_R_rxn00241_c0)
   H2O + GTP => H plus + Phosphate + GDP  (cytosol_0)
   Note: PROTEIN_ASSOCIATION:C1R06.fsa_assembly.RAST.CDS.3641

1894. 4 methyl 3 hydroxy hexanoyl ACP hydro lyase (C1R06_Kbase.sbml_R_rxn05361_c0)
   4 methyl 3 hydroxy hexanoyl ACP <=> H2O + 4 methyl trans hex 2 enoyl ACP  (cytosol_0)
   Note: PROTEIN_ASSOCIATION:(C1R06.fsa_assembly.RAST.CDS.178 or C1R06.fsa_assembly.RAST.CDS.1119)

1895. 4 aminobutanal NAD plus 1 oxidoreductase (C1R06_Kbase.sbml_R_rxn01851_c0)
   H2O + NAD + 4 Aminobutanal => 2 H plus + NADH + GABA  (cytosol_0)
   Note: PROTEIN_ASSOCIATION:(C1R06.fsa_assembly.RAST.CDS.229 or C1R06.fsa_assembly.RAST.CDS.3074 or C1R06.fsa_assembly.RAST.CDS.3133 or C1R06.fsa_assembly.RAST.CDS.2120 or C1R06.fsa_assembly.RAST.CDS.1530 or C1R06.fsa_assembly.RAST.CDS.2357 or C1R06.fsa_assembly.RAST.CDS.2922 or C1R06.fsa_assembly.RAST.CDS.1504 or C1R06.fsa_assembly.RAST.CDS.1702)

1896. FACOAL150ISO (C1R06_Kbase.sbml_R_rxn05249_c0)
   ATP + CoA + fa3 => PPi + AMP + fa3coa  (cytosol_0)
   Note: PROTEIN_ASSOCIATION:(C1R06.fsa_assembly.RAST.CDS.338 or C1R06.fsa_assembly.RAST.CDS.2556 or C1R06.fsa_assembly.RAST.CDS.108 or C1R06.fsa_assembly.RAST.CDS.252 or C1R06.fsa_assembly.RAST.CDS.238)

1897. D serine ammonia lyase (C1R06_Kbase.sbml_R_rxn00166_c0)
   D Serine => Pyruvate + NH3  (cytosol_0)
   Note: PROTEIN_ASSOCIATION:C1R06.fsa_assembly.RAST.CDS.2221

1898. isobutyryl CoA dehydrogenase (C1R06_Kbase.sbml_R_rxn01924_c0)
   FADH2 + Methacrylyl CoA => H plus + FAD + Isobutyryl CoA  (cytosol_0)
   Note: PROTEIN_ASSOCIATION:C1R06.fsa_assembly.RAST.CDS.815

1899. GTP diphosphohydrolase diphosphate forming (C1R06_Kbase.sbml_R_rxn00301_c0)
   H2O + GTP => PPi + 2 H plus + GMP  (cytosol_0)
   Note: PROTEIN_ASSOCIATION:C1R06.fsa_assembly.RAST.CDS.3930

1900. 3R 3 Hydroxypalmitoyl acyl carrier protein hydro lyase (C1R06_Kbase.sbml_R_rxn05332_c0)
   R 3 hydroxypalmitoyl acyl carrierprotein <=> H2O + 2E Hexadecenoyl acp  (cytosol_0)
   Note: PROTEIN_ASSOCIATION:(C1R06.fsa_assembly.RAST.CDS.178 or C1R06.fsa_assembly.RAST.CDS.1119)

1901. Lysophospholipase L2 2 acylglycerophosphotidate n C14 1 (C1R06_Kbase.sbml_R_rxn08819_c0)
   H2O + 2 tetradec 7 enoyl sn glycerol 3 phosphate => 2 H plus + Glycerol 3 phosphate + tetradecenoate  (cytosol_0)
   Note: PROTEIN_ASSOCIATION:C1R06.fsa_assembly.RAST.CDS.1981

1902. murein D D endopeptidase murein4px4px4p periplasm (C1R06_Kbase.sbml_R_rxn08898_c0)
   H2O + three disacharide linked murein units tetrapeptide crosslinked tetrapeptide A2pm D ala tetrapeptide corsslinked tetrapeptide A2pm D ala middle of chain <=> three disacharide linked murein units tetrapeptide crosslinked tetrapeptide A2pm D ala one uncrosslinked tetrapaptide middle of chain  (cytosol_0)
   Note: PROTEIN_ASSOCIATION:C1R06.fsa_assembly.RAST.CDS.3973

1903. murein D D endopeptidase murein5px4p periplasm (C1R06_Kbase.sbml_R_rxn08897_c0)
   H2O + two disacharide linked murein units pentapeptide crosslinked tetrapeptide A2pm D ala middle of chain <=> two linked disacharide pentapeptide and tetrapeptide murein units uncrosslinked middle of chain  (cytosol_0)
   Note: PROTEIN_ASSOCIATION:C1R06.fsa_assembly.RAST.CDS.2343

1904. diacylglycerol kinase n C12 0 (C1R06_Kbase.sbml_R_rxn08294_c0)
   ATP + 1 2 Diacyl sn glycerol didodecanoyl => ADP + 1 2 didodecanoyl sn glycerol 3 phosphate  (cytosol_0)
   Note: PROTEIN_ASSOCIATION:(C1R06.fsa_assembly.RAST.CDS.2280 or C1R06.fsa_assembly.RAST.CDS.3298)

1905. 2 Deoxyuridine 5 monophosphate phosphohydrolase (C1R06_Kbase.sbml_R_rxn01521_c0)
   H2O + dUMP => Phosphate + Deoxyuridine  (cytosol_0)
   Note: PROTEIN_ASSOCIATION:(C1R06.fsa_assembly.RAST.CDS.2798 or C1R06.fsa_assembly.RAST.CDS.1108 or C1R06.fsa_assembly.RAST.CDS.1108 or (C1R06.fsa_assembly.RAST.CDS.1108 or C1R06.fsa_assembly.RAST.CDS.3512))

1906. R02601 (C1R06_Kbase.sbml_R_rxn01893_c0)
   H2O + Oxopent 4 enoate => 4 Hydroxy 2 oxovalerate  (cytosol_0)
   Note: PROTEIN_ASSOCIATION:C1R06.fsa_assembly.RAST.CDS.1782

1907. Gp4G hydrolase (C1R06_Kbase.sbml_R_rxn08667_c0)
   H2O + GppppG <=> 2 GDP  (cytosol_0)
   Note: PROTEIN_ASSOCIATION:C1R06.fsa_assembly.RAST.CDS.1247

1908. ATP diphosphohydrolase diphosphate forming (C1R06_Kbase.sbml_R_rxn00063_c0)
   ATP + H2O => PPi + 2 H plus + AMP  (cytosol_0)
   Note: PROTEIN_ASSOCIATION:(C1R06.fsa_assembly.RAST.CDS.2920 or C1R06.fsa_assembly.RAST.CDS.3930)

1909. 5 hydroxyisourate amidohydrolase (C1R06_Kbase.sbml_R_rxn04453_c0)
   H2O + 5 Hydroxyisourate => H plus + 5 Hydroxy 2 oxo 4 ureido 2 5 dihydro 1H imidazole 5 carboxylate  (cytosol_0)
   Note: PROTEIN_ASSOCIATION:C1R06.fsa_assembly.RAST.CDS.1570

1910. R06605 (C1R06_Kbase.sbml_R_rxn04457_c0)
   5 Hydroxy 2 oxo 4 ureido 2 5 dihydro 1H imidazole 5 carboxylate => CO2 + R Allantoin  (cytosol_0)
   Note: PROTEIN_ASSOCIATION:Unknown

1911. ATP pantothenate 4 phosphotransferase (C1R06_Kbase.sbml_R_rxn02128_c0)
   ATP + Pantetheine => H plus + ADP + Phosphopantetheine  (cytosol_0)
   Note: PROTEIN_ASSOCIATION:C1R06.fsa_assembly.RAST.CDS.3549

1912. R06064 (C1R06_Kbase.sbml_R_rxn04133_c0)
   H2O + 5 Hydroxyisourate => H plus + CO2 + Allantoin  (cytosol_0)
   Note: PROTEIN_ASSOCIATION:Unknown

1913. ATP dIDP phosphotransferase (C1R06_Kbase.sbml_R_rxn02517_c0)
   ATP + dIDP <=> ADP + dITP  (cytosol_0)
   Note: PROTEIN_ASSOCIATION:C1R06.fsa_assembly.RAST.CDS.3613

1914. 2 Deoxyinosine 5 triphosphate pyrophosphohydrolase (C1R06_Kbase.sbml_R_rxn02518_c0)
   H2O + dITP => PPi + 2 H plus + dIMP  (cytosol_0)
   Note: PROTEIN_ASSOCIATION:C1R06.fsa_assembly.RAST.CDS.1933

1915. 4 Nitrophenyl phosphate phosphohydrolase (C1R06_Kbase.sbml_R_rxn02166_c0)
   H2O + 4 Nitrophenyl phosphate => Phosphate + PNP  (cytosol_0)
   Note: PROTEIN_ASSOCIATION:(C1R06.fsa_assembly.RAST.CDS.578 or C1R06.fsa_assembly.RAST.CDS.3256 or C1R06.fsa_assembly.RAST.CDS.3392 or C1R06.fsa_assembly.RAST.CDS.542)

1916. S dihydroorotate quinone oxidoreductase (C1R06_Kbase.sbml_R_rxn08335_c0)
   Ubiquinone 8 + S Dihydroorotate => Ubiquinol 8 + Orotate  (cytosol_0)
   Note: PROTEIN_ASSOCIATION:C1R06.fsa_assembly.RAST.CDS.2585

1917. 3 hydroxyacyl acyl carrier protein dehydratase n C14 1 (C1R06_Kbase.sbml_R_rxn07977_c0)
   R 3 hydroxy cis myristol 7 eoyl acyl carrier protein <=> H2O + trans 3 cis 7 myristoleoyl acyl carrier protein  (cytosol_0)
   Note: PROTEIN_ASSOCIATION:(C1R06.fsa_assembly.RAST.CDS.178 or C1R06.fsa_assembly.RAST.CDS.1119)

1918. 5 6 Dihydrothymine amidohydrolase (C1R06_Kbase.sbml_R_rxn02190_c0)
   H2O + Dihydrothymine => H plus + 3 Ureidoisobutyrate  (cytosol_0)
   Note: PROTEIN_ASSOCIATION:C1R06.fsa_assembly.RAST.CDS.284

1919. GTP 8 9 hydrolase (C1R06_Kbase.sbml_R_rxn00302_c0)
   H2O + GTP => Formamidopyrimidine nucleoside triphosphate  (cytosol_0)
   Note: PROTEIN_ASSOCIATION:(C1R06.fsa_assembly.RAST.CDS.741 or C1R06.fsa_assembly.RAST.CDS.299)

1920. D mannose 6 phosphate 1 6 phosphomutase (C1R06_Kbase.sbml_R_rxn01329_c0)
   D mannose 6 phosphate <=> D Mannose1 phosphate  (cytosol_0)
   Note: PROTEIN_ASSOCIATION:(C1R06.fsa_assembly.RAST.CDS.1466 or C1R06.fsa_assembly.RAST.CDS.1384 or C1R06.fsa_assembly.RAST.CDS.532)

1921. GTP alpha D mannose 1 phosphate guanylyltransferase (C1R06_Kbase.sbml_R_rxn00641_c0)
   GTP + D Mannose1 phosphate => PPi + GDP mannose  (cytosol_0)
   Note: PROTEIN_ASSOCIATION:C1R06.fsa_assembly.RAST.CDS.540

1922. GDP D mannose 1 phosphate guanylyltransferase (C1R06_Kbase.sbml_R_rxn00640_c0)
   GDP + D Mannose1 phosphate => Phosphate + GDP mannose  (cytosol_0)
   Note: PROTEIN_ASSOCIATION:C1R06.fsa_assembly.RAST.CDS.540

1923. Cystathionine L homocysteine lyase deaminating (C1R06_Kbase.sbml_R_rxn00950_c0)
   H2O + Cystathionine => Pyruvate + NH3 + Homocysteine  (cytosol_0)
   Note: PROTEIN_ASSOCIATION:C1R06.fsa_assembly.RAST.CDS.3999

1924. isotetradecanoyl Diacylglycerol kinase (C1R06_Kbase.sbml_R_rxn10255_c0)
   ATP + 1 2 Diisotetradecanoyl sn glycerol <=> ADP + 1 2 diisotetradecanoyl sn glycerol 3 phosphate  (cytosol_0)
   Note: PROTEIN_ASSOCIATION:(C1R06.fsa_assembly.RAST.CDS.2280 or C1R06.fsa_assembly.RAST.CDS.3298)

1925. S Lactoylglutathione hydrolase (C1R06_Kbase.sbml_R_rxn01274_c0)
   H2O + R S Lactoylglutathione => H plus + GSH + D Lactate  (cytosol_0)
   Note: PROTEIN_ASSOCIATION:C1R06.fsa_assembly.RAST.CDS.2840

1926. Propanoate CoA ligase AMP forming (C1R06_Kbase.sbml_R_rxn00674_c0)
   ATP + CoA + Propionate => PPi + H plus + AMP + Propionyl CoA  (cytosol_0)
   Note: PROTEIN_ASSOCIATION:C1R06.fsa_assembly.RAST.CDS.580

1927. L arogenate NAD plus oxidoreductase (C1R06_Kbase.sbml_R_rxn00525_c0)
   NAD + Pretyrosine => CO2 + NADH + L Tyrosine  (cytosol_0)
   Note: PROTEIN_ASSOCIATION:C1R06.fsa_assembly.RAST.CDS.1355

1928. ferrocytochrome c hydrogen peroxide oxidoreductase (C1R06_Kbase.sbml_R_rxn00014_c0)
   2 H2O + 2 Cytochrome c3 plus => 2 H plus + H2O2 + 2 Cytochrome c2 plus  (cytosol_0)
   Note: PROTEIN_ASSOCIATION:(C1R06.fsa_assembly.RAST.CDS.3790 or C1R06.fsa_assembly.RAST.CDS.1964)

1929. diacylglycerol kinase n C14 0 (C1R06_Kbase.sbml_R_rxn08295_c0)
   ATP + 1 2 Diacyl sn glycerol ditetradecanoyl => ADP + 1 2 ditetradecanoyl sn glycerol 3 phosphate  (cytosol_0)
   Note: PROTEIN_ASSOCIATION:(C1R06.fsa_assembly.RAST.CDS.3298 or C1R06.fsa_assembly.RAST.CDS.2280)

1930. 4 phosphonooxythreonine NAD oxidoreductase (C1R06_Kbase.sbml_R_rxn11663_c0)
   NAD + 4 Phosphonooxy threonine => CO2 + NADH + 3 Amino 2 oxopropyl phosphate  (cytosol_0)
   Note: PROTEIN_ASSOCIATION:C1R06.fsa_assembly.RAST.CDS.1250

1931. diacylglycerol kinase n C16 1 (C1R06_Kbase.sbml_R_rxn08298_c0)
   ATP + 1 2 Diacyl sn glycerol dihexadec 9 enoyl => ADP + 1 2 dihexadec 9 enoyl sn glycerol 3 phosphate  (cytosol_0)
   Note: PROTEIN_ASSOCIATION:(C1R06.fsa_assembly.RAST.CDS.3298 or C1R06.fsa_assembly.RAST.CDS.2280)

1932. adenylyltransferase and sulfurtransferase MOCS3 (C1R06_Kbase.sbml_R_rxn21729_c0)
   PPi + Carboxyadenylated MPT synthases => ATP + MPT Synthases  (cytosol_0)
   Note: PROTEIN_ASSOCIATION:C1R06.fsa_assembly.RAST.CDS.126

1933. D glycero alpha D manno heptose 7 phosphate aldose ketose isomerase (C1R06_Kbase.sbml_R_rxn16611_c0)
   Sedoheptulose7 phosphate <=> D glycero alpha D manno Heptose 7 phosphate  (cytosol_0)
   Note: PROTEIN_ASSOCIATION:C1R06.fsa_assembly.RAST.CDS.1914

1934. RXN 8243c (C1R06_Kbase.sbml_R_rxn24718_c0)
   H2O2 + 2 Oxo 6 aminocaproate => H2O + CO2 + 5 Aminopentanoate  (cytosol_0)
   Note: PROTEIN_ASSOCIATION:Unknown

1935. enterobactin FeIII binding spontaneous (C1R06_Kbase.sbml_R_rxn08502_e0)
   fe3 + Enterobactin => Fe enterochlin  (extracellular space)
   Note: PROTEIN_ASSOCIATION:Unknown

1936. ATP thiamine diphosphotransferase (C1R06_Kbase.sbml_R_rxn00440_c0)
   ATP + Thiamin => H plus + TPP + AMP  (cytosol_0)
   Note: PROTEIN_ASSOCIATION:Unknown

1937. ADP D glycero D manno heptose 6 epimerase (C1R06_Kbase.sbml_R_rxn03511_c0)
   ADP D glycero D manno heptose => ADP L glycero D manno heptose  (cytosol_0)
   Note: PROTEIN_ASSOCIATION:Unknown

1938. ATP D Gluconate 6 phosphotransferase (6B07_Kbase.sbml_R_rxn01275_c0)
   ATP + GLCN => H plus + ADP + 6 Phospho D gluconate  (cytosol_0)
   Note: PROTEIN_ASSOCIATION:6B07.fsa_assembly.RAST.CDS.1173

1939. prephytoene diphosphate geranylgeranyl diphosphate geranylgeranyltransferase (6B07_Kbase.sbml_R_rxn02945_c0)
   Prephytoene diphosphate => PPi + H plus + 15 cis Phytoene  (cytosol_0)
   Note: PROTEIN_ASSOCIATION:6B07.fsa_assembly.RAST.CDS.1750

1940. prephytoene diphosphate geranylgeranyl diphosphate geranylgeranyltransferase (6B07_Kbase.sbml_R_rxn05031_c0)
   Prephytoene diphosphate => PPi + H plus + Phytoene  (cytosol_0)
   Note: PROTEIN_ASSOCIATION:6B07.fsa_assembly.RAST.CDS.1750

1941. 2 Amino 4 hydroxy 6 erythro 1 2 3 trihydroxypropyl dihydropteridine triphosphate hydrolase (6B07_Kbase.sbml_R_rxn03174_c0)
   2 5 Diamino 6 5 triphosphoryl 3 4 trihydroxy 2 oxopentyl amino 4 oxopyrimidine => H2O + 7 8 Dihydroneopterin 3 triphosphate  (cytosol_0)
   Note: PROTEIN_ASSOCIATION:((6B07.fsa_assembly.RAST.CDS.2054 or 6B07.fsa_assembly.RAST.CDS.1010 or 6B07.fsa_assembly.RAST.CDS.742) or 6B07.fsa_assembly.RAST.CDS.3709)

1942. lactate oxidation (6B07_Kbase.sbml_R_rxn08792_c0)
   Ubiquinone 8 + L Lactate => Ubiquinol 8 + Pyruvate  (cytosol_0)
   Note: PROTEIN_ASSOCIATION:6B07.fsa_assembly.RAST.CDS.1627

1943. Geranylgeranyl diphosphate geranylgeranyl diphosphate geranylgeranyltransferase (6B07_Kbase.sbml_R_rxn01489_c0)
   2 Geranylgeranyl diphosphate => PPi + H plus + Prephytoene diphosphate  (cytosol_0)
   Note: PROTEIN_ASSOCIATION:6B07.fsa_assembly.RAST.CDS.1750

1944. 2 5 Diaminopyrimidine nucleoside triphosphate mutase (6B07_Kbase.sbml_R_rxn03421_c0)
   2 5 Diaminopyrimidine nucleoside triphosphate <=> 2 5 Diamino 6 5 triphosphoryl 3 4 trihydroxy 2 oxopentyl amino 4 oxopyrimidine  (cytosol_0)
   Note: PROTEIN_ASSOCIATION:(6B07.fsa_assembly.RAST.CDS.2054 or 6B07.fsa_assembly.RAST.CDS.1010 or 6B07.fsa_assembly.RAST.CDS.742)

1945. Nicotinamide ribonucleotide phosphohydrolase (6B07_Kbase.sbml_R_rxn01670_c0)
   H2O + Nicotinamide ribonucleotide => Phosphate + N Ribosylnicotinamide  (cytosol_0)
   Note: PROTEIN_ASSOCIATION:((6B07.fsa_assembly.RAST.CDS.1187 or 6B07.fsa_assembly.RAST.CDS.1188) or 6B07.fsa_assembly.RAST.CDS.3489)

1946. ATP N ribosylnicotinamide 5 phosphotransferase (6B07_Kbase.sbml_R_rxn01671_c0)
   ATP + N Ribosylnicotinamide => H plus + ADP + Nicotinamide ribonucleotide  (cytosol_0)
   Note: PROTEIN_ASSOCIATION:6B07.fsa_assembly.RAST.CDS.3314

1947. ATP nicotinamide nucleotide adenylyltransferase (6B07_Kbase.sbml_R_rxn00105_c0)
   ATP + Nicotinamide ribonucleotide => PPi + NAD  (cytosol_0)
   Note: PROTEIN_ASSOCIATION:6B07.fsa_assembly.RAST.CDS.2760

1948. 3 Hydroxyanthranilate oxygen 3 4 oxidoreductase decyclizing (6B07_Kbase.sbml_R_rxn01927_c0)
   3 Hydroxyanthranilate + O2 => H plus + 2 Amino 3 carboxymuconate semialdehyde  (cytosol_0)
   Note: PROTEIN_ASSOCIATION:6B07.fsa_assembly.RAST.CDS.3199

1949. R04293 (6B07_Kbase.sbml_R_rxn02989_c0)
   2 Amino 3 carboxymuconate semialdehyde => H2O + Quinolinate  (cytosol_0)
   Note: PROTEIN_ASSOCIATION:Unknown

1950. 5 Formyltetrahydrofolate cyclo ligase ADP forming (6B07_Kbase.sbml_R_rxn01653_c0)
   ATP + 5 Formyltetrahydrofolate => ADP + Phosphate + 5 10 Methenyltetrahydrofolate  (cytosol_0)
   Note: PROTEIN_ASSOCIATION:6B07.fsa_assembly.RAST.CDS.3234

1951. L histidinal NAD plus oxidoreductase (6B07_Kbase.sbml_R_rxn00863_c0)
   NAD + H2O + L Histidinal => 2 H plus + NADH + L Histidine  (cytosol_0)
   Note: PROTEIN_ASSOCIATION:6B07.fsa_assembly.RAST.CDS.796

1952. ATP deoxyadenosine 5 phosphotransferase (6B07_Kbase.sbml_R_rxn01508_c0)
   ATP + Deoxyadenosine => H plus + ADP + dAMP  (cytosol_0)
   Note: PROTEIN_ASSOCIATION:((6B07.fsa_assembly.RAST.CDS.2331 or 6B07.fsa_assembly.RAST.CDS.52) and (6B07.fsa_assembly.RAST.CDS.52 or 6B07.fsa_assembly.RAST.CDS.2331))

1953. 2 Deoxyadenosine 5 monophosphate phosphohydrolase (6B07_Kbase.sbml_R_rxn01507_c0)
   H2O + dAMP => Phosphate + Deoxyadenosine  (cytosol_0)
   Note: PROTEIN_ASSOCIATION:((6B07.fsa_assembly.RAST.CDS.1188 or 6B07.fsa_assembly.RAST.CDS.1187) or 6B07.fsa_assembly.RAST.CDS.3489 or 6B07.fsa_assembly.RAST.CDS.3910)

1954. L Lactate dehydrogenase menaquinone (6B07_Kbase.sbml_R_rxn08793_c0)
   Menaquinone 8 + L Lactate => Pyruvate + Menaquinol 8  (cytosol_0)
   Note: PROTEIN_ASSOCIATION:6B07.fsa_assembly.RAST.CDS.1627

1955. ATP pantothenate 4 phosphotransferase (6B07_Kbase.sbml_R_rxn12510_c0)
   ATP + PAN => H plus + ADP + 4 phosphopantothenate  (cytosol_0)
   Note: PROTEIN_ASSOCIATION:6B07.fsa_assembly.RAST.CDS.3474

1956. DLACTDEHYDROGFAD RXNcmetaexpCPD 9956 (6B07_Kbase.sbml_R_rxn08783_c0)
   Ubiquinone 8 + D Lactate => Ubiquinol 8 + Pyruvate  (cytosol_0)
   Note: PROTEIN_ASSOCIATION:6B07.fsa_assembly.RAST.CDS.877

1957. 10 Formyltetrahydrofolate amidohydrolase (6B07_Kbase.sbml_R_rxn00691_c0)
   H2O + 10 Formyltetrahydrofolate => H plus + Formate + Tetrahydrofolate  (cytosol_0)
   Note: PROTEIN_ASSOCIATION:6B07.fsa_assembly.RAST.CDS.1914

1958. UDP N acetylmuramoyl L alanyl D glutamyl L lysine alanyl D alanine (6B07_Kbase.sbml_R_rxn03141_c0)
   ATP + Ala + UDP N acetylmuramoyl L alanyl gamma D glutamyl L lysine => H plus + ADP + Phosphate + UDPMurAcoyl L Ala D gamma Glu L Lys D Ala D Ala  (cytosol_0)
   Note: PROTEIN_ASSOCIATION:6B07.fsa_assembly.RAST.CDS.18

1959. acyl coenzyme A ligase (6B07_Kbase.sbml_R_rxn09449_c0)
   CoA + ATP + ocdca => PPi + H plus + AMP + strcoa  (cytosol_0)
   Note: PROTEIN_ASSOCIATION:(6B07.fsa_assembly.RAST.CDS.1285 or 6B07.fsa_assembly.RAST.CDS.1310)

1960. D erythro 1 Imidazol 4 ylglycerol 3 phosphate hydro lyase (6B07_Kbase.sbml_R_rxn02473_c0)
   D erythro imidazol glycerol phosphate => H2O + imidazole acetol phosphate  (cytosol_0)
   Note: PROTEIN_ASSOCIATION:6B07.fsa_assembly.RAST.CDS.798

1961. D Glucono 1 5 lactone lactonohydrolase (6B07_Kbase.sbml_R_rxn01107_c0)
   H2O + Gluconolactone => H plus + GLCN  (cytosol_0)
   Note: PROTEIN_ASSOCIATION:(6B07.fsa_assembly.RAST.CDS.1816 or 6B07.fsa_assembly.RAST.CDS.559)

1962. Pyridoxine 5 phosphate oxygen oxidoreductase (6B07_Kbase.sbml_R_rxn00209_c0)
   Pyridoxine phosphate + O2 => Pyridoxal phosphate + H2O2  (cytosol_0)
   Note: PROTEIN_ASSOCIATION:6B07.fsa_assembly.RAST.CDS.3907

1963. CoA apo acyl carrier protein pantetheinephosphotransferase (6B07_Kbase.sbml_R_rxn06023_c0)
   CoA + apo ACP => ACP + Adenosine 3 5 bisphosphate  (cytosol_0)
   Note: PROTEIN_ASSOCIATION:Unknown

1964. heptosyltransferase III LPS core synthesis (6B07_Kbase.sbml_R_rxn08712_c0)
   ADP L glycero D manno heptose + phospho heptosyl heptosyl kdo2 lipidA => ADP + heptosyl phospho heptosyl heptosyl kdo2 lipidA  (cytosol_0)
   Note: PROTEIN_ASSOCIATION:Unknown

1965. LPS heptose kinase II LPS core synthesis (6B07_Kbase.sbml_R_rxn08709_c0)
   ATP + heptosyl phospho heptosyl heptosyl kdo2 lipidA => H plus + ADP + phospho heptosyl phospho heptosyl heptosyl kdo2 lipidA  (cytosol_0)
   Note: PROTEIN_ASSOCIATION:Unknown

1966. 3 deoxy D manno octulosonic acid transferase III LPS core biosynthesis (6B07_Kbase.sbml_R_rxn08954_c0)
   CMP KDO + phospho heptosyl phospho heptosyl heptosyl kdo2 lipidA => H plus + CMP + kdo phospho heptosyl phospho heptosyl heptosyl kdo2 lipidA  (cytosol_0)
   Note: PROTEIN_ASSOCIATION:Unknown

1967. ethanolamine ammonia lyase acetaldehyde forming (C1R06_Kbase.sbml_R_rxn00539_c0)
   Aminoethanol => NH3 + Acetaldehyde  (cytosol_0)
   Note: PROTEIN_ASSOCIATION:(C1R06.fsa_assembly.RAST.CDS.1803 or C1R06.fsa_assembly.RAST.CDS.1802)

1968. 2 Amino 4 hydroxy 6 erythro 1 2 3 trihydroxypropyl dihydropteridine triphosphate hydrolase (C1R06_Kbase.sbml_R_rxn03174_c0)
   2 5 Diamino 6 5 triphosphoryl 3 4 trihydroxy 2 oxopentyl amino 4 oxopyrimidine => H2O + 7 8 Dihydroneopterin 3 triphosphate  (cytosol_0)
   Note: PROTEIN_ASSOCIATION:(C1R06.fsa_assembly.RAST.CDS.741 or C1R06.fsa_assembly.RAST.CDS.299 or C1R06.fsa_assembly.RAST.CDS.2405)

1969. 2 Deoxyguanosine 5 monophosphate phosphohydrolase (C1R06_Kbase.sbml_R_rxn01445_c0)
   H2O + dGMP => Phosphate + Deoxyguanosine  (cytosol_0)
   Note: PROTEIN_ASSOCIATION:(C1R06.fsa_assembly.RAST.CDS.2798 or C1R06.fsa_assembly.RAST.CDS.1108 or (C1R06.fsa_assembly.RAST.CDS.1108 or C1R06.fsa_assembly.RAST.CDS.3512))

1970. O4 succinyl L homoserine hydrogen sulfide S 3 amino 3 carboxypropyltransferase (C1R06_Kbase.sbml_R_rxn05957_c0)
   H2S + O Succinyl L homoserine => Homocysteine + Succinate  (cytosol_0)
   Note: PROTEIN_ASSOCIATION:(C1R06.fsa_assembly.RAST.CDS.710 or C1R06.fsa_assembly.RAST.CDS.2012)

1971. 2 5 Diaminopyrimidine nucleoside triphosphate mutase (C1R06_Kbase.sbml_R_rxn03421_c0)
   2 5 Diaminopyrimidine nucleoside triphosphate <=> 2 5 Diamino 6 5 triphosphoryl 3 4 trihydroxy 2 oxopentyl amino 4 oxopyrimidine  (cytosol_0)
   Note: PROTEIN_ASSOCIATION:(C1R06.fsa_assembly.RAST.CDS.741 or C1R06.fsa_assembly.RAST.CDS.299)

1972. 2 acyl glycerophospho glycerol acyltransferase n C16 0 (C1R06_Kbase.sbml_R_rxn07963_c0)
   ATP + Palmitate + 2 Acyl sn glycero 3 phosphoglycerol hexadecanoyl => PPi + H plus + AMP + Phosphatidylglycerol dihexadecanoyl  (cytosol_0)
   Note: PROTEIN_ASSOCIATION:(C1R06.fsa_assembly.RAST.CDS.496 or C1R06.fsa_assembly.RAST.CDS.496)

1973. 5 Formyltetrahydrofolate cyclo ligase ADP forming (C1R06_Kbase.sbml_R_rxn01653_c0)
   ATP + 5 Formyltetrahydrofolate => ADP + Phosphate + 5 10 Methenyltetrahydrofolate  (cytosol_0)
   Note: PROTEIN_ASSOCIATION:C1R06.fsa_assembly.RAST.CDS.3528

1974. 2 acyl glycerophospho ethanolamine acyltransferase n C16 0 (C1R06_Kbase.sbml_R_rxn07949_c0)
   ATP + 2 Acyl sn glycero 3 phosphoethanolamine n C16 0 + Palmitate => PPi + H plus + AMP + phosphatidylethanolamine dihexadecanoyl  (cytosol_0)
   Note: PROTEIN_ASSOCIATION:(C1R06.fsa_assembly.RAST.CDS.496 or C1R06.fsa_assembly.RAST.CDS.496)

1975. L histidinal NAD plus oxidoreductase (C1R06_Kbase.sbml_R_rxn00863_c0)
   H2O + NAD + L Histidinal => 2 H plus + NADH + L Histidine  (cytosol_0)
   Note: PROTEIN_ASSOCIATION:C1R06.fsa_assembly.RAST.CDS.2407

1976. Palmitate CoA ligase AMP forming (C1R06_Kbase.sbml_R_rxn00947_c0)
   ATP + CoA + Palmitate => PPi + H plus + AMP + Palmitoyl CoA  (cytosol_0)
   Note: PROTEIN_ASSOCIATION:(C1R06.fsa_assembly.RAST.CDS.238 or C1R06.fsa_assembly.RAST.CDS.252 or C1R06.fsa_assembly.RAST.CDS.108 or C1R06.fsa_assembly.RAST.CDS.2556 or C1R06.fsa_assembly.RAST.CDS.338)

1977. ATP pantothenate 4 phosphotransferase (C1R06_Kbase.sbml_R_rxn12510_c0)
   ATP + PAN => H plus + ADP + 4 phosphopantothenate  (cytosol_0)
   Note: PROTEIN_ASSOCIATION:C1R06.fsa_assembly.RAST.CDS.3549

1978. 10 Formyltetrahydrofolate amidohydrolase (C1R06_Kbase.sbml_R_rxn00691_c0)
   H2O + 10 Formyltetrahydrofolate => H plus + Formate + Tetrahydrofolate  (cytosol_0)
   Note: PROTEIN_ASSOCIATION:(C1R06.fsa_assembly.RAST.CDS.1337 or C1R06.fsa_assembly.RAST.CDS.3846 or C1R06.fsa_assembly.RAST.CDS.1493 or C1R06.fsa_assembly.RAST.CDS.3681 or C1R06.fsa_assembly.RAST.CDS.2077 or C1R06.fsa_assembly.RAST.CDS.1788)

1979. UDP N acetylmuramoyl L alanyl D glutamyl L lysine alanyl D alanine (C1R06_Kbase.sbml_R_rxn03141_c0)
   ATP + Ala + UDP N acetylmuramoyl L alanyl gamma D glutamyl L lysine => H plus + ADP + Phosphate + UDPMurAcoyl L Ala D gamma Glu L Lys D Ala D Ala  (cytosol_0)
   Note: PROTEIN_ASSOCIATION:C1R06.fsa_assembly.RAST.CDS.1430

1980. 2 Deoxyadenosine 5 monophosphate phosphohydrolase (C1R06_Kbase.sbml_R_rxn01507_c0)
   H2O + dAMP => Phosphate + Deoxyadenosine  (cytosol_0)
   Note: PROTEIN_ASSOCIATION:(C1R06.fsa_assembly.RAST.CDS.2798 or C1R06.fsa_assembly.RAST.CDS.1108 or (C1R06.fsa_assembly.RAST.CDS.3512 or C1R06.fsa_assembly.RAST.CDS.1108))

1981. ATP deoxyadenosine 5 phosphotransferase (C1R06_Kbase.sbml_R_rxn01508_c0)
   ATP + Deoxyadenosine => H plus + ADP + dAMP  (cytosol_0)
   Note: PROTEIN_ASSOCIATION:Unknown

1982. D erythro 1 Imidazol 4 ylglycerol 3 phosphate hydro lyase (C1R06_Kbase.sbml_R_rxn02473_c0)
   D erythro imidazol glycerol phosphate => H2O + imidazole acetol phosphate  (cytosol_0)
   Note: PROTEIN_ASSOCIATION:C1R06.fsa_assembly.RAST.CDS.918

1983. Pyridoxine 5 phosphate oxygen oxidoreductase (C1R06_Kbase.sbml_R_rxn00209_c0)
   Pyridoxine phosphate + O2 => H2O2 + Pyridoxal phosphate  (cytosol_0)
   Note: PROTEIN_ASSOCIATION:C1R06.fsa_assembly.RAST.CDS.64

1984. R04989 (C1R06_Kbase.sbml_R_rxn03396_c0)
   NADPH + O2 + 2 Octaprenyl 6 methoxyphenol => H plus + H2O + NADP + 2 Octaprenyl 6 methoxy 1 4 benzoquinone  (cytosol_0)
   Note: PROTEIN_ASSOCIATION:C1R06.fsa_assembly.RAST.CDS.3533

1985. heptosyltransferase III LPS core synthesis (C1R06_Kbase.sbml_R_rxn08712_c0)
   ADP L glycero D manno heptose + phospho heptosyl heptosyl kdo2 lipidA => ADP + heptosyl phospho heptosyl heptosyl kdo2 lipidA  (cytosol_0)
   Note: PROTEIN_ASSOCIATION:Unknown

1986. LPS heptose kinase II LPS core synthesis (C1R06_Kbase.sbml_R_rxn08709_c0)
   ATP + heptosyl phospho heptosyl heptosyl kdo2 lipidA => H plus + ADP + phospho heptosyl phospho heptosyl heptosyl kdo2 lipidA  (cytosol_0)
   Note: PROTEIN_ASSOCIATION:Unknown

1987. 3 deoxy D manno octulosonic acid transferase III LPS core biosynthesis (C1R06_Kbase.sbml_R_rxn08954_c0)
   CMP KDO + phospho heptosyl phospho heptosyl heptosyl kdo2 lipidA => H plus + CMP + kdo phospho heptosyl phospho heptosyl heptosyl kdo2 lipidA  (cytosol_0)
   Note: PROTEIN_ASSOCIATION:Unknown

1988. R05222 (C1R06_Kbase.sbml_R_rxn03537_c0)
   GTP + Adenosyl cobinamide phosphate => PPi + H plus + Adenosylcobinamide GDP  (cytosol_0)
   Note: PROTEIN_ASSOCIATION:Unknown